Exchange and demand reactions in Gardnerella vaginalis
Subsystem of 2702.507 (emmamglass/bacterialvaginosis_interactions), a genome-scale metabolic model of Gardnerella vaginalis. It holds 75 reactions.

Boundary reactions, extracellular, both ways: Selenocysteine; Na+; Mn2+; TPP; Sphinganine 1-phosphate; fructoselysine; Dethiobiotin; Ca2+; Celloheptaose; Oxaloacetate; Tetrathionate; Malonyl-CoA; Supraene; Cl-; fe3; Farnesyldiphosphate; Catechol; Quinolinate; L-ala-L-leu; Mg; Acetyl-ACP; tetracosanoate; 5-Methyltetrahydrofolate; K+; Selenate; Tetradecenoyl-CoA; Co3+; 3-Methyl-2-oxobutanoate; L-ala-L-his; FADH2; Citrate; Ala-Ala; Farnesylfarnesylgeraniol; L-Prolinylglycine; Trithionate; Phosphopantetheine; L-alanine-D-glutamate-meso-2,6-diaminoheptanedioate-D-alanine; L-Malate; Selenite; L-ala-L-gln; 3MOP; UDP-N-acetylglucosamine; L-met-L-ala; hexadecanoyl-acp; methymenaquinol 7; Ubiquinol-8; H2O; H+; Sulfite; Cytochrome c3+; L-Alanine; L-Arginine; L-Asparagine; L-Aspartate; L-Cysteine; L-Glutamine; L-Glutamate; Glycine; L-Histidine; L-Isoleucine; L-Leucine; L-Lysine; L-Methionine; L-Phenylalanine; L-Proline; L-Serine; L-Threonine; L-Tryptophan; L-Tyrosine; L-Valine; D-Glucose; Co2+; Fe2+; N2.
Boundary reactions, cytosol, leaves the system: Biomass.